A KEGG organism pathway
Organism: Actinomarinicola tropica (Prokaryotes > Bacteria > Actinomycetota > Actinomarinicola) (part 2 of 6)
Genes are placed on KEGG's reference pathway by orthology. The organism may not use every step.

[Reaction sequence 10]
Step 7: N1-(5-Phospho-alpha-D-ribosyl)-5,6-dimethylbenzimidazole <=> alpha-Ribazole. N1-(5-Phospho-alpha-D-ribosyl)-5,6-dimethylbenzimidazole + H2O <=> alpha-Ribazole + Orthophosphate (R04594, EC 3.1.3.73). Catalysed by ribonuclease H / adenosylcobalamin/alpha-ribazole phosphatase: GH723_03570, GH723_11175.
Step 8: Adenosine-GDP-cobinamide + alpha-Ribazole <=> Cobamide coenzyme. Cobamide coenzyme + GMP <=> Adenosine-GDP-cobinamide + alpha-Ribazole (R05223, EC 2.7.8.26). Catalysed by adenosylcobinamide-GDP ribazoletransferase: GH723_09255.

[Reaction sequence 11]
Step 1: L-Glutamyl-tRNA(Glu) <=> (S)-4-Amino-5-oxopentanoate. L-Glutamyl-tRNA(Glu) + NADPH + H+ <=> (S)-4-Amino-5-oxopentanoate + tRNA(Glu) + NADP+ (R04109, EC 1.2.1.70). Catalysed by glutamyl-tRNA reductase: GH723_00940.
Step 2: (S)-4-Amino-5-oxopentanoate <=> 5-Aminolevulinate. 5-Aminolevulinate <=> (S)-4-Amino-5-oxopentanoate (R02272, EC 5.4.3.8). Catalysed by glutamate-1-semialdehyde 2,1-aminomutase: hemL (GH723_00965).
Step 3: 5-Aminolevulinate <=> Porphobilinogen. 2 5-Aminolevulinate <=> Porphobilinogen + 2 H2O (R00036, EC 4.2.1.24). Catalysed by porphobilinogen synthase: hemB (GH723_00960).
Step 4: Porphobilinogen <=> Hydroxymethylbilane. 4 Porphobilinogen + H2O <=> Hydroxymethylbilane + 4 Ammonia (R00084, EC 2.5.1.61). Catalysed by hydroxymethylbilane synthase: hemC (GH723_00945).
Step 5: Hydroxymethylbilane <=> Uroporphyrinogen III. Hydroxymethylbilane <=> Uroporphyrinogen III + H2O (R03165, EC 4.2.1.75). Catalysed by uroporphyrinogen-III synthase: GH723_00950, GH723_15550.
Step 6: Uroporphyrinogen III <=> Coproporphyrinogen III. Uroporphyrinogen III <=> Coproporphyrinogen III + 4 CO2 (R03197, EC 4.1.1.37). Catalysed by uroporphyrinogen decarboxylase: hemE (GH723_15430).
Step 7: Coproporphyrinogen III <=> Coproporphyrin III. Coproporphyrinogen III + 3 Oxygen <=> Coproporphyrin III + 3 Hydrogen peroxide (R04178, EC 1.3.3.15). Catalysed by protoporphyrinogen/coproporphyrinogen III oxidase: hemG (GH723_15435).
Step 8: Coproporphyrin III <=> Fe-coproporphyrin III. Fe-coproporphyrin III + 2 H+ <=> Coproporphyrin III + Fe2+ (R11329, EC 4.99.1.9). Catalysed by protoporphyrin/coproporphyrin ferrochelatase: GH723_14325.
Step 9: Fe-coproporphyrin III <=> Heme. Fe-coproporphyrin III + 2 Hydrogen peroxide <=> Heme + 2 CO2 + 4 H2O (R11522, EC 1.3.98.5). Catalysed by hydrogen peroxide-dependent heme synthase: GH723_15810.

[Reaction sequence 12]
Step 1: D-Fructose 6-phosphate <=> D-Glucosamine 6-phosphate. L-Glutamine + D-Fructose 6-phosphate <=> L-Glutamate + D-Glucosamine 6-phosphate (R00768, EC 2.6.1.16). Catalysed by glutamine---fructose-6-phosphate transaminase (isomerizing): GH723_01530.
Step 2: D-Glucosamine 6-phosphate <=> alpha-D-Glucosamine 1-phosphate. alpha-D-Glucosamine 1-phosphate <=> D-Glucosamine 6-phosphate (R02060, EC 5.4.2.10). Catalysed by phosphoglucosamine mutase: glmM (GH723_01525).
Step 3: alpha-D-Glucosamine 1-phosphate <=> N-Acetyl-alpha-D-glucosamine 1-phosphate. Acetyl-CoA + alpha-D-Glucosamine 1-phosphate <=> CoA + N-Acetyl-alpha-D-glucosamine 1-phosphate (R05332, EC 2.3.1.157). Catalysed by bifunctional UDP-N-acetylglucosamine pyrophosphorylase / glucosamine-1-phosphate N-acetyltransferase: GH723_13375.
Step 4: N-Acetyl-alpha-D-glucosamine 1-phosphate <=> UDP-N-acetyl-alpha-D-glucosamine. UTP + N-Acetyl-alpha-D-glucosamine 1-phosphate <=> Diphosphate + UDP-N-acetyl-alpha-D-glucosamine (R00416, EC 2.7.7.23). Catalysed by bifunctional UDP-N-acetylglucosamine pyrophosphorylase / glucosamine-1-phosphate N-acetyltransferase: GH723_13375.
Step 5: UDP-N-acetyl-alpha-D-glucosamine <=> UDP-N-acetyl-3-(1-carboxyvinyl)-D-glucosamine. Phosphoenolpyruvate + UDP-N-acetyl-alpha-D-glucosamine <=> UDP-N-acetyl-3-(1-carboxyvinyl)-D-glucosamine + Orthophosphate (R00660, EC 2.5.1.7). Catalysed by UDP-N-acetylglucosamine 1-carboxyvinyltransferase: murA (GH723_06400).
Step 6: UDP-N-acetyl-3-(1-carboxyvinyl)-D-glucosamine <=> UDP-N-acetylmuramate. UDP-N-acetylmuramate + NAD+ <=> UDP-N-acetyl-3-(1-carboxyvinyl)-D-glucosamine + NADH + H+ (R03191, EC 1.3.1.98). Catalysed by UDP-N-acetylmuramate dehydrogenase: murB (GH723_10810). Alternatively: UDP-N-acetylmuramate + NADP+ <=> UDP-N-acetyl-3-(1-carboxyvinyl)-D-glucosamine + NADPH + H+ (R03192, EC 1.3.1.98). Catalysed by UDP-N-acetylmuramate dehydrogenase: murB.

[Reaction sequence 13]
Step 1: Chorismate <=> Anthranilate. Chorismate + Ammonia <=> Anthranilate + Pyruvate + H2O (R00985, EC 4.1.3.27). Catalysed by anthranilate synthase component I: trpE (GH723_10575); anthranilate synthase component II: GH723_16895. Alternatively: Chorismate + L-Glutamine <=> Anthranilate + Pyruvate + L-Glutamate (R00986, EC 4.1.3.27). Catalysed by anthranilate synthase component I: trpE; anthranilate synthase component II: GH723_16895.
Step 2: Anthranilate <=> N-(5-Phospho-D-ribosyl)anthranilate. N-(5-Phospho-D-ribosyl)anthranilate + Diphosphate <=> Anthranilate + 5-Phospho-alpha-D-ribose 1-diphosphate (R01073, EC 2.4.2.18). Catalysed by anthranilate phosphoribosyltransferase: trpD (GH723_11045).
Step 3: N-(5-Phospho-D-ribosyl)anthranilate <=> 1-(2-Carboxyphenylamino)-1-deoxy-D-ribulose 5-phosphate (R03509, EC 5.3.1.24). Catalysed by phosphoribosylanthranilate isomerase: GH723_10550; phosphoribosyl isomerase A: hisA.
Step 4: 1-(2-Carboxyphenylamino)-1-deoxy-D-ribulose 5-phosphate <=> Indoleglycerol phosphate. 1-(2-Carboxyphenylamino)-1-deoxy-D-ribulose 5-phosphate <=> Indoleglycerol phosphate + CO2 + H2O (R03508, EC 4.1.1.48). Catalysed by indole-3-glycerol phosphate synthase: trpC (GH723_10555).
Step 5: Indoleglycerol phosphate <=> L-Tryptophan. L-Serine + Indoleglycerol phosphate <=> L-Tryptophan + D-Glyceraldehyde 3-phosphate + H2O (R02722, EC 4.2.1.20). Catalysed by tryptophan synthase alpha chain: GH723_10540; tryptophan synthase beta chain: trpB (GH723_10545).

[Reaction sequence 14]
Step 1: L-Aspartate <=> 4-Phospho-L-aspartate. Reaction R00480 (GH723_16420), as in step 1 of reaction sequence 9.
Step 2: 4-Phospho-L-aspartate <=> L-Aspartate 4-semialdehyde. Reaction R02291 (GH723_16415), as in step 2 of reaction sequence 9.
Step 3: L-Aspartate 4-semialdehyde <=> L-Homoserine. L-Homoserine + NAD+ <=> L-Aspartate 4-semialdehyde + NADH + H+ (R01773, EC 1.1.1.3). Catalysed by homoserine dehydrogenase: GH723_05375. Alternatively: L-Homoserine + NADP+ <=> L-Aspartate 4-semialdehyde + NADPH + H+ (R01775, EC 1.1.1.3). Catalysed by homoserine dehydrogenase: GH723_05375.
Step 4: L-Homoserine <=> O-Phospho-L-homoserine. ATP + L-Homoserine <=> ADP + O-Phospho-L-homoserine (R01771, EC 2.7.1.39). Catalysed by phosphoserine / homoserine phosphotransferase: thrH (GH723_07775).
Step 5: O-Phospho-L-homoserine <=> L-Threonine. O-Phospho-L-homoserine + H2O <=> L-Threonine + Orthophosphate (R01466, EC 4.2.3.1). Catalysed by threonine synthase: GH723_05380, GH723_15870.

[Reaction sequence 15]
Step 1: L-Glutamate <=> N-Acetyl-L-glutamate. Acetyl-CoA + L-Glutamate <=> CoA + N-Acetyl-L-glutamate (R00259, EC 2.3.1.1). Catalysed by glutamate N-acetyltransferase / amino-acid N-acetyltransferase: argJ (GH723_08895).
Step 2: N-Acetyl-L-glutamate <=> N-Acetyl-L-glutamate 5-phosphate. ATP + N-Acetyl-L-glutamate <=> ADP + N-Acetyl-L-glutamate 5-phosphate (R02649, EC 2.7.2.8). Catalysed by acetylglutamate kinase: argB (GH723_08900).
Step 3: N-Acetyl-L-glutamate 5-phosphate <=> N-Acetyl-L-glutamate 5-semialdehyde. N-Acetyl-L-glutamate 5-semialdehyde + Orthophosphate + NADP+ <=> N-Acetyl-L-glutamate 5-phosphate + NADPH + H+ (R03443, EC 1.2.1.38). Catalysed by N-acetyl-gamma-glutamyl-phosphate reductase: GH723_08890.
Step 4: N-Acetyl-L-glutamate 5-semialdehyde <=> N-Acetylornithine. N-Acetylornithine + 2-Oxoglutarate <=> N-Acetyl-L-glutamate 5-semialdehyde + L-Glutamate (R02283, EC 2.6.1.11). Catalysed by acetylornithine/N-succinyldiaminopimelate aminotransferase: GH723_08905.
Step 5: N-Acetylornithine <=> L-Ornithine. N-Acetylornithine + L-Glutamate <=> L-Ornithine + N-Acetyl-L-glutamate (R02282, EC 2.3.1.35). Catalysed by glutamate N-acetyltransferase / amino-acid N-acetyltransferase: argJ.

[Reaction sequence 16]
Step 1: IMP <=> Xanthosine 5'-phosphate. IMP + NAD+ + H2O <=> Xanthosine 5'-phosphate + NADH + H+ (R01130, EC 1.1.1.205). Catalysed by IMP dehydrogenase: GH723_01635, GH723_01650.
Step 2: Xanthosine 5'-phosphate <=> GMP. ATP + Xanthosine 5'-phosphate + Ammonia <=> AMP + Diphosphate + GMP (R01230, EC 6.3.5.2). Catalysed by GMP synthase (glutamine-hydrolysing): guaA (GH723_01655). Alternatively: ATP + Xanthosine 5'-phosphate + L-Glutamine + H2O <=> AMP + Diphosphate + GMP + L-Glutamate (R01231, EC 6.3.5.2). Catalysed by GMP synthase (glutamine-hydrolysing): guaA.
Step 3: GMP <=> GDP. ATP + GMP <=> ADP + GDP (R00332, EC 2.7.4.8). Catalysed by guanylate kinase: GH723_08780.
Step 4: GDP <=> GTP. ATP + GDP <=> ADP + GTP (R00330, EC 2.7.4.6). Catalysed by nucleoside-diphosphate kinase: GH723_11715.

[Reaction sequence 17]
Step 1: UMP <=> UDP. ATP + UMP <=> ADP + UDP (R00158, EC 2.7.4.22). Catalysed by uridylate kinase: GH723_06930.
Step 2: UDP <=> UTP. ATP + UDP <=> ADP + UTP (R00156, EC 2.7.4.6). Catalysed by nucleoside-diphosphate kinase: GH723_11715.
Step 3: UTP <=> CTP. ATP + UTP + Ammonia <=> ADP + Orthophosphate + CTP (R00571, EC 6.3.4.2). Catalysed by CTP synthase: GH723_09050. Alternatively: ATP + UTP + L-Glutamine + H2O <=> ADP + Orthophosphate + CTP + L-Glutamate (R00573, EC 6.3.4.2). Catalysed by CTP synthase: GH723_09050.
Step 4: CTP <=> CDP. ATP + CDP <=> ADP + CTP (R00570, EC 2.7.4.6). Catalysed by nucleoside-diphosphate kinase: GH723_11715.

[Reaction sequence 18]
Step 1: L-Aspartate <=> 4-Phospho-L-aspartate. Reaction R00480 (GH723_16420), as in step 1 of reaction sequence 9.
Step 2: 4-Phospho-L-aspartate <=> L-Aspartate 4-semialdehyde. Reaction R02291 (GH723_16415), as in step 2 of reaction sequence 9.
Step 3: L-Aspartate 4-semialdehyde <=> L-2,4-Diaminobutanoate. L-Glutamate + L-Aspartate 4-semialdehyde <=> 2-Oxoglutarate + L-2,4-Diaminobutanoate (R06977, EC 2.6.1.76). Catalysed by diaminobutyrate-2-oxoglutarate transaminase: ectB (GH723_16270).
Step 4: L-2,4-Diaminobutanoate <=> N(gamma)-Acetyldiaminobutyrate. L-2,4-Diaminobutanoate + Acetyl-CoA <=> N(gamma)-Acetyldiaminobutyrate + CoA (R06978, EC 2.3.1.178). Catalysed by L-2,4-diaminobutyric acid acetyltransferase: ectA (GH723_16265).
Step 5: N(gamma)-Acetyldiaminobutyrate <=> Ectoine. N(gamma)-Acetyldiaminobutyrate <=> H2O + Ectoine (R06979, EC 4.2.1.108). Catalysed by L-ectoine synthase: ectC (GH723_16275).

[Reaction sequence 19]
Step 1: L-Aspartate <=> Iminoaspartate. L-Aspartate + Oxygen <=> Iminoaspartate + Hydrogen peroxide (R00481, EC 1.4.3.16). Catalysed by L-aspartate oxidase: GH723_16050.
Step 2: Iminoaspartate <=> Quinolinate. Quinolinate + 2 H2O + Orthophosphate <=> Iminoaspartate + Glycerone phosphate (R04292, EC 2.5.1.72). Catalysed by quinolinate synthase: nadA (GH723_10345).
Step 3: Quinolinate <=> Nicotinate D-ribonucleotide. Nicotinate D-ribonucleotide + Diphosphate + CO2 <=> Quinolinate + 5-Phospho-alpha-D-ribose 1-diphosphate (R03348, EC 2.4.2.19). Catalysed by nicotinate-nucleotide pyrophosphorylase (carboxylating): nadC (GH723_16040).
Step 4: Nicotinate D-ribonucleotide <=> Deamino-NAD+. ATP + Nicotinate D-ribonucleotide <=> Diphosphate + Deamino-NAD+ (R03005, EC 2.7.7.1, 2.7.7.18). Catalysed by nicotinate-nucleotide adenylyltransferase: nadD (GH723_11590); HTH-type transcriptional regulator, transcriptional repressor of NAD biosynthesis genes: GH723_04120.
Step 5: Deamino-NAD+ <=> NAD+. ATP + Deamino-NAD+ + Ammonia <=> AMP + Diphosphate + NAD+ (R00189, EC 6.3.1.5). Catalysed by NAD+ synthase: nadE (GH723_07475).

[Reaction sequence 20]
Step 1: L-Valine <=> 3-Methyl-2-oxobutanoic acid. Reaction R01214 (GH723_06000, GH723_12375), as in step 5 of reaction sequence 4.
Step 2: 3-Methyl-2-oxobutanoic acid <=> 2-Dehydropantoate. 5,10-Methylenetetrahydrofolate + 3-Methyl-2-oxobutanoic acid + H2O <=> Tetrahydrofolate + 2-Dehydropantoate (R01226, EC 2.1.2.11). Catalysed by 3-methyl-2-oxobutanoate hydroxymethyltransferase: panB (GH723_18210).
Step 3: 2-Dehydropantoate <=> (R)-Pantoate. (R)-Pantoate + NADP+ <=> 2-Dehydropantoate + NADPH + H+ (R02472, EC 1.1.1.169). Catalysed by 2-dehydropantoate 2-reductase: GH723_15525.
Step 4: New starting compound: L-Aspartate <=> beta-Alanine. L-Aspartate <=> beta-Alanine + CO2 (R00489, EC 4.1.1.11). Catalysed by aspartate 1-decarboxylase: GH723_06145.
Step 5: (R)-Pantoate + beta-Alanine <=> Pantothenate. ATP + (R)-Pantoate + beta-Alanine <=> AMP + Diphosphate + Pantothenate (R02473, EC 6.3.2.1). Catalysed by pantoate--beta-alanine ligase: GH723_16055.

[Reaction sequence 21]
Step 1: Pantothenate <=> D-4'-Phosphopantothenate. ATP + Pantothenate <=> ADP + D-4'-Phosphopantothenate (R03018, EC 2.7.1.33). Catalysed by type III pantothenate kinase: GH723_16035.
Step 2: D-4'-Phosphopantothenate <=> (R)-4'-Phosphopantothenoyl-L-cysteine. CTP + D-4'-Phosphopantothenate + L-Cysteine <=> CMP + Diphosphate + (R)-4'-Phosphopantothenoyl-L-cysteine (R04231, EC 6.3.2.5). Catalysed by phosphopantothenoylcysteine decarboxylase / phosphopantothenate---cysteine ligase: coaBC (GH723_08790).
Step 3: (R)-4'-Phosphopantothenoyl-L-cysteine <=> Pantetheine 4'-phosphate. (R)-4'-Phosphopantothenoyl-L-cysteine <=> Pantetheine 4'-phosphate + CO2 (R03269, EC 4.1.1.36). Catalysed by phosphopantothenoylcysteine decarboxylase / phosphopantothenate---cysteine ligase: coaBC.
Step 4: Pantetheine 4'-phosphate <=> Dephospho-CoA. ATP + Pantetheine 4'-phosphate <=> Diphosphate + Dephospho-CoA (R03035, EC 2.7.7.3). Catalysed by pantetheine-phosphate adenylyltransferase: coaD (GH723_06790).
Step 5: Dephospho-CoA <=> CoA. ATP + Dephospho-CoA <=> ADP + CoA (R00130, EC 2.7.1.24). Catalysed by dephospho-CoA kinase: GH723_10385.

[Reaction sequence 22]
Step 1: GTP <=> (8S)-3',8-Cyclo-7,8-dihydroguanosine 5'-triphosphate. GTP + S-Adenosyl-L-methionine + Reduced acceptor <=> (8S)-3',8-Cyclo-7,8-dihydroguanosine 5'-triphosphate + 5'-Deoxyadenosine + L-Methionine + Acceptor (R09394, EC 4.1.99.22). Catalysed by GTP 3',8-cyclase: moaA (GH723_13855).
Step 2: (8S)-3',8-Cyclo-7,8-dihydroguanosine 5'-triphosphate <=> Precursor Z. (8S)-3',8-Cyclo-7,8-dihydroguanosine 5'-triphosphate + H2O <=> Precursor Z + Diphosphate (R11372, EC 4.6.1.17). Catalysed by cyclic pyranopterin monophosphate synthase: moaC (GH723_13845).
Step 3: Precursor Z <=> Molybdopterin. Precursor Z + 2 Thiocarboxy-[sulfur-carrier protein] <=> Molybdopterin + 2 Sulfur-carrier protein (R09395, EC 2.8.1.12). Catalysed by molybdopterin synthase catalytic subunit: GH723_02000.
Step 4: Molybdopterin <=> Adenylated molybdopterin. ATP + Molybdopterin <=> Diphosphate + Adenylated molybdopterin (R09726, EC 2.7.7.75). Catalysed by molybdopterin adenylyltransferase: GH723_08825.
Step 5: Adenylated molybdopterin <=> Molybdoenzyme molybdenum cofactor. Adenylated molybdopterin + Molybdate <=> Molybdoenzyme molybdenum cofactor + AMP + H2O (R09735, EC 2.10.1.1). Catalysed by molybdopterin molybdotransferase: GH723_13860.

[Reaction sequence 23]
Step 1: IMP <=> N6-(1,2-Dicarboxyethyl)-AMP. GTP + IMP + L-Aspartate <=> GDP + Orthophosphate + N6-(1,2-Dicarboxyethyl)-AMP (R01135, EC 6.3.4.4). Catalysed by adenylosuccinate synthase: GH723_17620.
Step 2: N6-(1,2-Dicarboxyethyl)-AMP <=> AMP. N6-(1,2-Dicarboxyethyl)-AMP <=> Fumarate + AMP (R01083, EC 4.3.2.2). Catalysed by adenylosuccinate lyase: GH723_17605.
Step 3: AMP <=> ADP. ATP + AMP <=> 2 ADP (R00127, EC 2.7.4.3). Catalysed by adenylate kinase: GH723_01465, GH723_14910.
Step 4: ADP <=> ATP. ATP + NDP <=> ADP + Nucleoside triphosphate (R00331, EC 2.7.4.6). Catalysed by nucleoside-diphosphate kinase: GH723_11715.

[Reaction sequence 24]
Step 1: Glycine + Lipoylprotein <=> [Protein]-S8-aminomethyldihydrolipoyllysine + CO2 (R03425, EC 1.4.4.2). Catalysed by glycine cleavage system P protein (glycine dehydrogenase): gcvP (GH723_14475).
Step 2: [Protein]-S8-aminomethyldihydrolipoyllysine + Tetrahydrofolate <=> Dihydrolipoylprotein + 5,10-Methylenetetrahydrofolate + Ammonia (R04125, EC 2.1.2.10). Catalysed by glycine cleavage system T protein (aminomethyltransferase): gcvT (GH723_14480).
Step 3: Dihydrolipoylprotein <=> Lipoylprotein. Dihydrolipoylprotein + NAD+ <=> Lipoylprotein + NADH + H+ (R03815, EC 1.8.1.4). Catalysed by dihydrolipoyl dehydrogenase: lpdA.
Step 4: From the substrate of step 2: Glycine + Tetrahydrofolate <=> Ammonia + 5,10-Methylenetetrahydrofolate. Glycine + Tetrahydrofolate + NAD+ <=> 5,10-Methylenetetrahydrofolate + Ammonia + CO2 + NADH + H+ (R01221, EC 1.4.1.27). Catalysed by glycine cleavage system P protein (glycine dehydrogenase): gcvP; dihydrolipoyl dehydrogenase: lpdA; glycine cleavage system T protein (aminomethyltransferase): gcvT; glycine cleavage system H protein: gcvH (GH723_09200).

[Reaction sequence 25]
Step 1: 3-Methyl-2-oxobutanoic acid + Acetyl-CoA <=> alpha-Isopropylmalate. alpha-Isopropylmalate + CoA <=> Acetyl-CoA + 3-Methyl-2-oxobutanoic acid + H2O (R01213, EC 2.3.3.13). Catalysed by 2-isopropylmalate synthase: GH723_06005, leuA (GH723_09130).
Step 2: alpha-Isopropylmalate => (2R,3S)-3-Isopropylmalate. alpha-Isopropylmalate <=> 2-Isopropylmaleate + H2O (R03968, EC 4.2.1.33). Catalysed by 3-isopropylmalate/(R)-2-methylmalate dehydratase large subunit: GH723_00760, leuC (GH723_05950); 3-isopropylmalate/(R)-2-methylmalate dehydratase small subunit: leuD (GH723_05945). Then: (2R,3S)-3-Isopropylmalate <=> 2-Isopropylmaleate + H2O (R04001, EC 4.2.1.33). Catalysed by 3-isopropylmalate/(R)-2-methylmalate dehydratase large subunit: GH723_00760, leuC; 3-isopropylmalate/(R)-2-methylmalate dehydratase small subunit: leuD.
Step 3: (2R,3S)-3-Isopropylmalate <=> 4-Methyl-2-oxopentanoate. (2R,3S)-3-Isopropylmalate + NAD+ <=> (2S)-2-Isopropyl-3-oxosuccinate + NADH + H+ (R04426, EC 1.1.1.85). Catalysed by 3-isopropylmalate dehydrogenase: GH723_05995. Then: 4-Methyl-2-oxopentanoate + CO2 <=> (2S)-2-Isopropyl-3-oxosuccinate (R01652). Non-enzymatic.

[Reaction sequence 26]
Step 1: Pyruvate + Thiamin diphosphate => 2-(alpha-Hydroxyethyl)thiamine diphosphate. Pyruvate + Thiamin diphosphate <=> 2-(alpha-Hydroxyethyl)thiamine diphosphate + CO2 (R00014, EC 1.2.4.1, 2.2.1.6). Catalysed by pyruvate dehydrogenase E1 component: aceE (GH723_12725); acetolactate synthase I/II/III large subunit: GH723_05905, GH723_08435; acetolactate synthase I/III small subunit: ilvN.
Step 2: 2-(alpha-Hydroxyethyl)thiamine diphosphate + Enzyme N6-(lipoyl)lysine <=> [Dihydrolipoyllysine-residue acetyltransferase] S-acetyldihydrolipoyllysine + Thiamin diphosphate (R03270, EC 1.2.4.1). Catalysed by pyruvate dehydrogenase E1 component: aceE.
Step 3: [Dihydrolipoyllysine-residue acetyltransferase] S-acetyldihydrolipoyllysine => Acetyl-CoA + Enzyme N6-(dihydrolipoyl)lysine. Acetyl-CoA + Enzyme N6-(dihydrolipoyl)lysine <=> CoA + [Dihydrolipoyllysine-residue acetyltransferase] S-acetyldihydrolipoyllysine (R02569, EC 2.3.1.12). Catalysed by pyruvate dehydrogenase E2 component (dihydrolipoyllysine-residue acetyltransferase): GH723_12620.
Alternative to steps 1-3: Pyruvate <=> Acetyl-CoA. Pyruvate + CoA + NAD+ <=> Acetyl-CoA + CO2 + NADH + H+ (R00209, EC 1.2.1.104). Catalysed by pyruvate dehydrogenase E1 component: aceE; dihydrolipoyl dehydrogenase: lpdA; pyruvate dehydrogenase E2 component (dihydrolipoyllysine-residue acetyltransferase): GH723_12620. Alternatively: 2 Reduced ferredoxin + Acetyl-CoA + CO2 + 2 H+ <=> 2 Oxidized ferredoxin + Pyruvate + CoA (R01196, EC 1.2.7.1, 1.2.7.11). Catalysed by 2-oxoglutarate/2-oxoacid ferredoxin oxidoreductase subunit alpha: GH723_08990; 2-oxoglutarate/2-oxoacid ferredoxin oxidoreductase subunit beta: GH723_08995; pyruvate-ferredoxin/flavodoxin oxidoreductase: nifJ (GH723_11480). Alternatively: Pyruvate + CoA + Oxidized flavodoxin <=> Acetyl-CoA + CO2 + Reduced flavodoxin (R10866, EC 1.2.8.1). Catalysed by pyruvate-ferredoxin/flavodoxin oxidoreductase: nifJ.
Step 4: Enzyme N6-(dihydrolipoyl)lysine <=> Enzyme N6-(lipoyl)lysine. Reaction R07618 (lpdA), as in step 6 of reaction sequence 2.

[Reaction sequence 27]
Step 1: D-Glucose 1-phosphate <=> dTDP-glucose. dTTP + D-Glucose 1-phosphate <=> Diphosphate + dTDP-glucose (R02328, EC 2.7.7.24). Catalysed by glucose-1-phosphate thymidylyltransferase: GH723_12550.
Step 2: dTDP-glucose <=> dTDP-4-oxo-6-deoxy-D-glucose. dTDP-glucose <=> dTDP-4-oxo-6-deoxy-D-glucose + H2O (R06513, EC 4.2.1.46). Catalysed by dTDP-glucose 4,6-dehydratase: GH723_12360, rfbB (GH723_12545).
Step 3: dTDP-4-oxo-6-deoxy-D-glucose <=> dTDP-4-dehydro-beta-L-rhamnose (R06514, EC 5.1.3.13). Catalysed by dTDP-4-dehydrorhamnose 3,5-epimerase: GH723_11320.
Step 4: dTDP-4-dehydro-beta-L-rhamnose <=> dTDP-L-rhamnose. dTDP-L-rhamnose + NADP+ <=> dTDP-4-dehydro-beta-L-rhamnose + NADPH + H+ (R02777, EC 1.1.1.133). Catalysed by dTDP-4-dehydrorhamnose reductase: rfbD (GH723_12540), GH723_15155.

[Reaction sequence 28]
Step 1: 3-Phospho-D-glycerate <=> 3-Phosphonooxypyruvate. 3-Phospho-D-glycerate + NAD+ <=> 3-Phosphonooxypyruvate + NADH + H+ (R01513, EC 1.1.1.95). Catalysed by D-3-phosphoglycerate dehydrogenase / 2-oxoglutarate reductase: GH723_05940.
Step 2: 3-Phosphonooxypyruvate <=> O-Phospho-L-serine. O-Phospho-L-serine + 2-Oxoglutarate <=> 3-Phosphonooxypyruvate + L-Glutamate (R04173, EC 2.6.1.52). Catalysed by phosphoserine aminotransferase: GH723_05925.
Step 3: O-Phospho-L-serine <=> L-Serine. O-Phospho-L-serine + H2O <=> L-Serine + Orthophosphate (R00582, EC 3.1.3.3). Catalysed by phosphoserine / homoserine phosphotransferase: thrH.

[Reaction sequence 29]
Step 1: L-Glutamate <=> L-Glutamyl 5-phosphate. ATP + L-Glutamate <=> ADP + L-Glutamyl 5-phosphate (R00239, EC 2.7.2.11). Catalysed by glutamate 5-kinase: proB (GH723_11630).
Step 2: L-Glutamyl 5-phosphate <=> L-Glutamate 5-semialdehyde. L-Glutamate 5-semialdehyde + Orthophosphate + NADP+ <=> L-Glutamyl 5-phosphate + NADPH + H+ (R03313, EC 1.2.1.41). Catalysed by glutamate-5-semialdehyde dehydrogenase: GH723_11615.
Step 3: L-Glutamate 5-semialdehyde <=> (S)-1-Pyrroline-5-carboxylate. L-Glutamate 5-semialdehyde <=> (S)-1-Pyrroline-5-carboxylate + H2O (R03314). Non-enzymatic.
Step 4: (S)-1-Pyrroline-5-carboxylate <=> L-Proline. L-Proline + NADP+ <=> (S)-1-Pyrroline-5-carboxylate + NADPH + H+ (R01251, EC 1.5.1.2). Catalysed by pyrroline-5-carboxylate reductase: proC (GH723_00910).

[Reaction sequence 30]
Step 1: Carbamoyl phosphate + L-Ornithine <=> L-Citrulline. Carbamoyl phosphate + L-Ornithine <=> Orthophosphate + L-Citrulline (R01398, EC 2.1.3.3). Catalysed by ornithine carbamoyltransferase: argF (GH723_08910).
Step 2: L-Citrulline + L-Aspartate <=> N-(L-Arginino)succinate. ATP + L-Citrulline + L-Aspartate <=> AMP + Diphosphate + N-(L-Arginino)succinate (R01954, EC 6.3.4.5). Catalysed by argininosuccinate synthase: argG (GH723_08920).
Step 3: N-(L-Arginino)succinate <=> L-Arginine + Fumarate. N-(L-Arginino)succinate <=> Fumarate + L-Arginine (R01086, EC 4.3.2.1). Catalysed by argininosuccinate lyase: argH (GH723_08925).

[Reaction sequence 31]
Step 1: D-Fructose 6-phosphate <=> D-Mannose 6-phosphate. D-Mannose 6-phosphate <=> D-Fructose 6-phosphate (R00772, EC 5.3.1.8). Catalysed by mannose-6-phosphate isomerase: GH723_18035; glucose/mannose-6-phosphate isomerase: GH723_12220.
Step 2: D-Mannose 6-phosphate <=> D-Mannose 1-phosphate (R01818, EC 5.4.2.8). Catalysed by phosphomannomutase: GH723_12230, GH723_13680.
Step 3: D-Mannose 1-phosphate <=> GDP-mannose. GTP + D-Mannose 1-phosphate <=> Diphosphate + GDP-mannose (R00885, EC 2.7.7.13). Catalysed by mannose-1-phosphate guanylyltransferase: GH723_12335.

[Reaction sequence 32]
Step 1: GDP-mannose <=> GDP-4-dehydro-6-deoxy-D-mannose. GDP-mannose <=> GDP-4-dehydro-6-deoxy-D-mannose + H2O (R00888, EC 4.2.1.47). Catalysed by GDPmannose 4,6-dehydratase: gmd (GH723_12305).
Step 2: GDP-4-dehydro-6-deoxy-D-mannose <=> GDP-6-deoxy-D-mannose. GDP-6-deoxy-D-mannose + NAD+ <=> GDP-4-dehydro-6-deoxy-D-mannose + NADH + H+ (R03397, EC 1.1.1.281). Catalysed by GDP-4-dehydro-6-deoxy-D-mannose reductase: GH723_12295. Alternatively: GDP-6-deoxy-D-mannose + NADP+ <=> GDP-4-dehydro-6-deoxy-D-mannose + NADPH + H+ (R03399, EC 1.1.1.281). Catalysed by GDP-4-dehydro-6-deoxy-D-mannose reductase: GH723_12295.

[Reaction sequence 33]
Step 1: alpha-D-Galactose <=> alpha-D-Galactose 1-phosphate. ATP + alpha-D-Galactose <=> ADP + alpha-D-Galactose 1-phosphate (R01092, EC 2.7.1.6). Catalysed by galactokinase: galK (GH723_03525).
Step 2: alpha-D-Galactose 1-phosphate <=> UDP-alpha-D-galactose. UDP-glucose + alpha-D-Galactose 1-phosphate <=> D-Glucose 1-phosphate + UDP-alpha-D-galactose (R00955, EC 2.7.7.12). Catalysed by UDPglucose--hexose-1-phosphate uridylyltransferase: GH723_05585.

[Reaction sequence 34 (genes listed for only part of it)]
Step 1: Palmitoyl-CoA <=> trans-Hexadec-2-enoyl-CoA. Palmitoyl-CoA + FAD <=> trans-Hexadec-2-enoyl-CoA + FADH2 (R01279, EC 1.3.8.7, 1.3.8.8). Catalysed by acyl-CoA dehydrogenase: GH723_06125, GH723_10655, GH723_15940, GH723_16970; long-chain-acyl-CoA dehydrogenase: GH723_00375.
Step 2: trans-Hexadec-2-enoyl-CoA <=> (S)-3-Hydroxyhexadecanoyl-CoA. Reaction R04738. No gene is listed for this step.
Step 3: (S)-3-Hydroxyhexadecanoyl-CoA <=> 3-Oxopalmitoyl-CoA. Reaction R04737. No gene is listed for this step.
Step 4: 3-Oxopalmitoyl-CoA <=> Tetradecanoyl-CoA + Acetyl-CoA. Tetradecanoyl-CoA + Acetyl-CoA <=> CoA + 3-Oxopalmitoyl-CoA (R03991, EC 2.3.1.16). Catalysed by acetyl-CoA acyltransferase: GH723_06435, GH723_16965, GH723_16880.
Step 5: Tetradecanoyl-CoA <=> trans-Tetradec-2-enoyl-CoA. Tetradecanoyl-CoA + FAD <=> trans-Tetradec-2-enoyl-CoA + FADH2 (R03990, EC 1.3.8.7, 1.3.8.8). Catalysed by acyl-CoA dehydrogenase: GH723_06125, GH723_10655, GH723_15940, GH723_16970; long-chain-acyl-CoA dehydrogenase: GH723_00375.
Step 6: trans-Tetradec-2-enoyl-CoA <=> (S)-3-Hydroxytetradecanoyl-CoA. Reaction R04740. No gene is listed for this step.
Step 7: (S)-3-Hydroxytetradecanoyl-CoA <=> 3-Oxotetradecanoyl-CoA. Reaction R04739. No gene is listed for this step.
Step 8: 3-Oxotetradecanoyl-CoA <=> Lauroyl-CoA + Acetyl-CoA. Lauroyl-CoA + Acetyl-CoA <=> CoA + 3-Oxotetradecanoyl-CoA (R03858, EC 2.3.1.16). Catalysed by acetyl-CoA acyltransferase: GH723_06435, GH723_16965, GH723_16880.
Step 9: Lauroyl-CoA <=> 2-trans-Dodecenoyl-CoA. Lauroyl-CoA + FAD <=> 2-trans-Dodecenoyl-CoA + FADH2 (R03857, EC 1.3.8.7, 1.3.8.8). Catalysed by acyl-CoA dehydrogenase: GH723_06125, GH723_10655, GH723_15940, GH723_16970; long-chain-acyl-CoA dehydrogenase: GH723_00375.
Step 10: 2-trans-Dodecenoyl-CoA <=> (S)-3-Hydroxydodecanoyl-CoA. Reaction R04170. No gene is listed for this step.
Step 11: (S)-3-Hydroxydodecanoyl-CoA <=> 3-Oxododecanoyl-CoA. Reaction R04741. No gene is listed for this step.
Step 12: 3-Oxododecanoyl-CoA <=> Decanoyl-CoA + Acetyl-CoA. Decanoyl-CoA + Acetyl-CoA <=> CoA + 3-Oxododecanoyl-CoA (R04742, EC 2.3.1.16). Catalysed by acetyl-CoA acyltransferase: GH723_06435, GH723_16965, GH723_16880.
Step 13: Decanoyl-CoA <=> trans-Dec-2-enoyl-CoA. Decanoyl-CoA + FAD <=> trans-Dec-2-enoyl-CoA + FADH2 (R04754, EC 1.3.8.7, 1.3.8.8). Catalysed by acyl-CoA dehydrogenase: GH723_06125, GH723_10655, GH723_15940, GH723_16970; long-chain-acyl-CoA dehydrogenase: GH723_00375.
Step 14: trans-Dec-2-enoyl-CoA <=> (S)-Hydroxydecanoyl-CoA. Reaction R04744. No gene is listed for this step.
Step 15: (S)-Hydroxydecanoyl-CoA <=> 3-Oxodecanoyl-CoA. Reaction R04743. No gene is listed for this step.
Step 16: 3-Oxodecanoyl-CoA <=> Octanoyl-CoA + Acetyl-CoA. Octanoyl-CoA + Acetyl-CoA <=> CoA + 3-Oxodecanoyl-CoA (R03778, EC 2.3.1.16). Catalysed by acetyl-CoA acyltransferase: GH723_06435, GH723_16965, GH723_16880.
Step 17: Octanoyl-CoA <=> trans-Oct-2-enoyl-CoA. Octanoyl-CoA + FAD <=> trans-Oct-2-enoyl-CoA + FADH2 (R03777, EC 1.3.8.7, 1.3.8.8). Catalysed by acyl-CoA dehydrogenase: GH723_06125, GH723_10655, GH723_15940, GH723_16970; long-chain-acyl-CoA dehydrogenase: GH723_00375.
Step 18: trans-Oct-2-enoyl-CoA <=> (S)-3-Hydroxyoctanoyl-CoA. Reaction R04746. No gene is listed for this step.
Step 19: (S)-3-Hydroxyoctanoyl-CoA <=> 3-Oxooctanoyl-CoA. Reaction R04745. No gene is listed for this step.
Step 20: 3-Oxooctanoyl-CoA <=> Hexanoyl-CoA + Acetyl-CoA. Hexanoyl-CoA + Acetyl-CoA <=> CoA + 3-Oxooctanoyl-CoA (R04747, EC 2.3.1.16). Catalysed by acetyl-CoA acyltransferase: GH723_06435, GH723_16965, GH723_16880.
Step 21: Hexanoyl-CoA <=> trans-Hex-2-enoyl-CoA. Hexanoyl-CoA + FAD <=> trans-Hex-2-enoyl-CoA + FADH2 (R04751, EC 1.3.8.7, 1.3.8.8). Catalysed by acyl-CoA dehydrogenase: GH723_06125, GH723_10655, GH723_15940, GH723_16970; long-chain-acyl-CoA dehydrogenase: GH723_00375.
Step 22: trans-Hex-2-enoyl-CoA <=> (S)-Hydroxyhexanoyl-CoA. Reaction R04749. No gene is listed for this step.
Step 23: (S)-Hydroxyhexanoyl-CoA <=> 3-Oxohexanoyl-CoA. Reaction R04748. No gene is listed for this step.
Step 24: 3-Oxohexanoyl-CoA <=> Butanoyl-CoA + Acetyl-CoA. Acetyl-CoA + Butanoyl-CoA <=> CoA + 3-Oxohexanoyl-CoA (R01177, EC 2.3.1.16, 2.3.1.9). Catalysed by acetyl-CoA C-acetyltransferase: GH723_00420, GH723_02205, GH723_05430, GH723_06435, GH723_15700, GH723_16635, GH723_16965; acetyl-CoA acyltransferase: GH723_06435, GH723_16965, GH723_16880.
Step 25: Butanoyl-CoA <=> Crotonoyl-CoA. Butanoyl-CoA + FAD <=> FADH2 + Crotonoyl-CoA (R01175, EC 1.3.8.7). Catalysed by acyl-CoA dehydrogenase: GH723_06125, GH723_10655, GH723_15940, GH723_16970.
Step 26: Crotonoyl-CoA <=> (S)-3-Hydroxybutanoyl-CoA. Reaction R03026. No gene is listed for this step.
Step 27: (S)-3-Hydroxybutanoyl-CoA <=> Acetoacetyl-CoA. Reaction R01975. No gene is listed for this step.
Step 28: Acetoacetyl-CoA <=> Acetyl-CoA. 2 Acetyl-CoA <=> CoA + Acetoacetyl-CoA (R00238, EC 2.3.1.16, 2.3.1.9). Catalysed by acetyl-CoA C-acetyltransferase: GH723_00420, GH723_02205, GH723_05430, GH723_06435, GH723_15700, GH723_16635, GH723_16965; acetyl-CoA acyltransferase: GH723_06435, GH723_16965, GH723_16880.

[Reaction sequence 35 (genes listed for only part of it)]
Step 1: Acetyl-CoA <=> Pyruvate. Reaction R01196 (GH723_08990, GH723_08995, nifJ), as in the alternative to steps 1-3 of reaction sequence 26. Alternatively: Reaction R10866 (nifJ), as in the alternative to steps 1-3 of reaction sequence 26.
Step 2: Pyruvate <=> Phosphoenolpyruvate. ATP + Pyruvate + Orthophosphate <=> AMP + Phosphoenolpyruvate + Diphosphate (R00206, EC 2.7.9.1). Catalysed by pyruvate, orthophosphate dikinase: GH723_11260.
Step 3: Phosphoenolpyruvate <=> Oxaloacetate. Orthophosphate + Oxaloacetate <=> H2O + Phosphoenolpyruvate + CO2 (R00345, EC 4.1.1.31). Catalysed by phosphoenolpyruvate carboxylase: GH723_03870.
Step 4: Oxaloacetate <=> (S)-Malate. Reaction R00342 (GH723_01815), as in step 10 of reaction sequence 2.
Step 5: (S)-Malate <=> Fumarate. Reaction R01082 (GH723_12995, GH723_12980), as in step 9 of reaction sequence 2.
Step 6: Fumarate <=> Succinate. Reaction R02164 (sdhA, GH723_01850, GH723_01860), as in step 8 of reaction sequence 2.
Step 7: Succinate <=> Succinyl-CoA. Reaction R00405 (sucD, sucC), as in step 7 of reaction sequence 2.
Step 8: Succinyl-CoA <=> 2-Oxoglutarate. Reaction R01197 (GH723_08990, GH723_08995), as in the alternative to steps 4-5 of reaction sequence 2.
Step 9: 2-Oxoglutarate <=> Isocitrate. Reaction R00267 (GH723_01785), as in step 3 of reaction sequence 2.
Step 10: Isocitrate <=> cis-Aconitate. Reaction R01900 (acnA, GH723_08280), as in step 2 of reaction sequence 2.
Step 11: cis-Aconitate <=> Citrate. Reaction R01325 (acnA, GH723_08280), as in step 2 of reaction sequence 2.
Step 12: Citrate <=> (3S)-Citryl-CoA. Reaction R01322. No gene is listed for this step.
Step 13: (3S)-Citryl-CoA <=> Oxaloacetate + Acetyl-CoA. Reaction R00354. No gene is listed for this step.

[Reaction sequence 36 (genes listed for only part of it)]
Step 1: Acetyl-CoA <=> Acetoacetyl-CoA. Reaction R00238 (GH723_00420, GH723_02205, GH723_05430, GH723_06435, GH723_15700, GH723_16635, GH723_16965, GH723_16880), as in step 28 of reaction sequence 34.
Step 2: Acetoacetyl-CoA <=> (R)-3-Hydroxybutanoyl-CoA. Reaction R01977. No gene is listed for this step.
Step 3: (R)-3-Hydroxybutanoyl-CoA <=> Crotonoyl-CoA. Reaction R03027. No gene is listed for this step.

This pathway is Metabolic pathways - Actinomarinicola tropica.
KEGG pathway atq01100
